One subsystem of SRR9206341.asm1 (Gibbons-Lab/2021_microbiome_course_data), a genome-scale metabolic model of an organism or community that the file does not name: 30 reactions and 20 genes.
The model file names no subsystems; reactions are grouped by the subsystem or pathway that their identifiers have in BiGG, VMH, KEGG or MetaCyc, so a group may be only a fragment of its pathway.

- (S)-2-Acetolactate -> 2-Oxo-3-hydroxyisovalerate in the cytosol. 2-Acetolactate methylmutase, encoded by k141_35_35.
- (R)-2,3-Dihydroxy-3-methylbutanoate + NADP+ <-> 2-Oxo-3-hydroxyisovalerate + H+ + NADPH in the cytosol. (R)-2,3-Dihydroxy-3-methylbutanoate:NADP+ oxidoreductase, encoded by k141_35_35.
- 2 methylbutyraldehyde + H2O + NAD+ <-> 2 methyl butanoic acid + 2 H+ + NADH in the cytosol. 2 methylbutanal dehydrogenase acid forming, no gene assigned.
- (S)-2-Acetolactate + Thiamine diphosphate <-> Hydroxy ethyl Thiamin diphosphate + Pyruvate in the cytosol. Acetolactate synthase (EC 2.2.1.6), encoded by k141_35_33.
- O-Acetyl-L-serine + Reduced thioredoxin + Thiosulfate -> Acetate + L-Cysteine + Sulfite + Oxidized thioredoxin + H+ in the cytosol. O3-Acetyl-L-serine acetate-lyase (adding hydrogen sulfide), encoded by k141_39_100.
- L-Alanine + H2O + NAD+ -> H+ + NADH + Ammonium + Pyruvate in the cytosol. L-alanine dehydrogenase (EC 1.4.1.1), encoded by k141_12_99.
- 4-Phospho-L-aspartate + NADPH + H+ <-> L-Aspartate 4-semialdehyde + NADP+ + Phosphate in the cytosol. Aspartate-semialdehyde dehydrogenase, encoded by k141_51_421.
- L-Aspartate 4-semialdehyde + H+ + NADPH + Putrescine -> Carboxyspermidine + H2O + NADP+ in the cytosol. Carboxyspermidine dehydrogenase (EC 1.5.1.43), encoded by k141_45_8.
- Carboxyspermidine + H+ -> CO2 + Spermidine in the cytosol. Carboxynorspermidine decarboxylase (EC 4.1.1.96), encoded by k141_45_10.
- 2 ATP + L-Glutamine + H2O + Bicarbonate -> 2 ADP + Carbamoyl phosphate + L-Glutamate + 2 H+ + Phosphate in the cytosol. Carbamoyl-phosphate synthase (glutamine-hydrolysing), encoded by k141_39_179 and k141_39_180.
- 5-O-(1-Carboxyvinyl)-3-phosphoshikimate -> Chorismate + Phosphate in the cytosol. Chorismate synthase, encoded by k141_9_17.
- Acetyl-CoA + 2-Oxoglutarate + H2O + 2 H+ -> CoA + 2 Hydroxybutane 1 2 4 tricarboxylate C7H7O7 in the cytosol. Homocitrate synthase, encoded by k141_35_25.
- ATP + L-Homoserine -> ADP + O-Phospho-L-homoserine + H+ in the cytosol. Homoserine kinase, encoded by k141_35_31.
- 3-Carboxy-2-hydroxy-4-methylpentanoate + NAD+ -> (2S)-2-isopropyl-3-oxosuccinate + H+ + NADH in the cytosol. 3-isopropylmalate dehydrogenase, encoded by k141_35_29.
- (2S)-2-isopropyl-3-oxosuccinate + H+ -> 4-Methyl-2-oxopentanoate + CO2 in the cytosol. (2S)-2-isopropyl-3-oxosuccinate decarboxylation (spontaneous), no gene assigned.
- L-Arogenate + Oxaloacetate <-> L-Aspartate + Prephenate + H+ in the cytosol. L-Aspartate 2-oxoglutarate aminotransferase, encoded by k141_18_30.
- L-Aspartate + ATP + L-Citrulline -> AMP + N(omega)-(L-Arginino)succinate + Diphosphate + H+ in the cytosol. Argininosuccinate synthase, reversible, encoded by k141_69_112.
- L-Histidinol + NAD+ -> H+ + L-Histidinal + NADH in the cytosol. L-Histidinol NAD oxidoreductase, encoded by k141_18_29.
- H2O + L-Histidinal + NAD+ -> 2 H+ + L-Histidine + NADH in the cytosol. L-Histidinal NAD oxidoreductase, encoded by k141_18_29.
- Ornithine -> Ammonium + L-Proline in the cytosol. Ornithine cyclodeaminase, encoded by k141_69_103.
- H2O + 1-(5-Phosphoribosyl)-ATP -> Diphosphate + 1-(5-Phosphoribosyl)-AMP + H+ in the cytosol. Phosphoribosyl-ATP pyrophosphatase, encoded by k141_18_35.
- 2-Methylbutanoyl-CoA + Phosphate -> 2 methylbutanoyl p + CoA in the cytosol. 2 oxobutanoyl coa phosphotransacetylation, no gene assigned.
- 2 methylbutanoyl p + ADP -> 2 methyl butanoic acid + ATP in the cytosol. 2 methylbutanoyl p acyl kinase, encoded by k141_9_61.
- Isovaleryl-CoA + Phosphate -> CoA + Isovaleryl phosphate in the cytosol. Isovaleryl coa phosphotransacetylation, no gene assigned.
- ADP + Isovaleryl phosphate -> 3 methylbutanoic acid + ATP in the cytosol. Isovaleryl p acyl kinase, encoded by k141_9_61.
- Isobutyryl-CoA + Phosphate -> CoA + Isobutyryl phosphate in the cytosol. Isobutyryl phosphotransacetylase, no gene assigned.
- ADP + Isobutyryl phosphate -> 2 methylpropanoic acid + ATP in the cytosol. Isobutyryl p acyl kinase, encoded by k141_9_61.
- 2 methylpropanoic acid [cytosol] + H+ [cytosol] <-> 2 methylpropanoic acid [extracellular space] + H+ [extracellular space]. 2 methylpropanoic acid transport H symport, no gene assigned.
- H2O + L-Threonine O-3-phosphate <-> Phosphate + L-Threonine in the cytosol. Phospho-threonine phosphatase, no gene assigned.
- ATP + Shikimate -> ADP + Shikimate 5-phosphate + H+ in the cytosol. Shikimate kinase, encoded by k141_67_69.

Genes: k141_35_35, k141_9_61, k141_35_33, k141_39_100, k141_12_99, k141_69_112, k141_51_421, k141_39_179, k141_39_180, k141_9_17, k141_45_10, k141_45_8, k141_35_25, k141_35_31, k141_35_29, k141_18_30, k141_18_29, k141_69_103, k141_18_35, k141_67_69

Subsystem: Amino Acid Metabolism